blankName (QuantitativeBiology/ai-hackathon-humangem): Xenobiotics metabolism
Organism: Homo sapiens
158 reactions and 110 genes.

1. Benzpyrene, NADPH:oxygen oxidoreductase (RH-hydroxylating or -epoxidizing) (MAR06992), EC 1.14.14.1
   benzo[a]pyrene + H+ + NADPH + O2 -> benzo[a]pyrene-9,10-oxide + H2O + NADP+  (cytosol)
   Genes: CYP3A43 or CYP3A5 or CYP2C18 or CYP1B1 or CYP2C9 or CYP2C8 or CYP1A1 or CYP3A4 or CYP3A7 or CYP2C19

2. MAR06997
   benzo[a]pyrene-9,10-oxide -> 9-hydroxybenzo[a]pyrene  (cytosol)

3. 9-hydroxybenzo[a]pyrene, NADPH:oxygen oxidoreductase (RH-hydroxylating or -epoxidizing) (MAR07000), EC 1.14.14.1
   9-hydroxybenzo[a]pyrene + H+ + NADPH + O2 -> 9-hydroxybenzo[a]pyrene-4,5-oxide + H2O + NADP+  (cytosol)
   Genes: CYP3A43 or CYP3A5 or CYP2C18 or CYP1B1 or CYP2C9 or CYP2C8 or CYP1A1 or CYP3A4 or CYP3A7 or CYP2C19

4. Microsomal Epoxide Hydrolase (MAR04033), EC 3.3.2.9
   benzo[a]pyrene-9,10-oxide + H2O -> 2 H+ + Benzo[A]Pyrene-9,10-Diol  (cytosol)
   Genes: EPHX2

5. Benzpyrene,NADPH:oxygen oxidoreductase (RH-hydroxylating or -epoxidizing) (MAR06993), EC 1.14.14.1
   benzo[a]pyrene + H+ + NADPH + O2 -> benzo[a]pyrene-7,8-oxide + H2O + NADP+  (cytosol)
   Genes: CYP3A43 or CYP3A5 or CYP2C18 or CYP1B1 or CYP2C9 or CYP2C8 or CYP1A1 or CYP3A4 or CYP3A7 or CYP2C19

6. benzo[a]pyrene-7,8-oxide hydrolase (MAR06996), EC 3.3.2.9
   benzo[a]pyrene-7,8-oxide + H2O <-> benzo[a]pyrene-7,8-diol  (cytosol)
   Genes: EPHX1

7. 7,8-dihydro-7-hydroxy-8-S-glutathionyl-benzo[a]pyrene hydrolase (MAR06998), EC 2.5.1.18
   benzo[a]pyrene-7,8-diol + GSH + H+ -> 7,8-dihydro-7-hydroxy-8-S-glutathionyl-benzo[a]pyrene + H2O  (cytosol)
   Genes: MGST1 or GSTO2 or GSTP1 or MGST2 or GSTM1 or GSTM5 or GSTM3 or MGST3 or GSTO1 or GSTM4 or GSTA4 or GSTA3 or GSTA5 or GSTK1 or GSTM2 or GSTA1 or GSTA2

8. benzo[a]pyrene-7,8-diol, NADPH:oxygen oxidoreductase (RH-hydroxylating or -epoxidizing) (MAR06999), EC 1.14.14.1
   benzo[a]pyrene-7,8-diol + H+ + NADPH + O2 -> benzo[a]pyrene-7,8-dihydrodiol-9,10-oxide + H2O + NADP+  (cytosol)
   Genes: CYP3A43 or CYP3A5 or CYP2C18 or CYP1B1 or CYP2C9 or CYP2C8 or CYP1A1 or CYP3A4 or CYP3A7 or CYP2C19

9. benzpyrene,NADPH:oxygen oxidoreductase (RH-hydroxylating or -epoxidizing) (MAR06994), EC 1.14.14.1
   benzo[a]pyrene + H+ + NADPH + O2 -> benzo[a]pyrene-4,5-oxide + H2O + NADP+  (cytosol)
   Genes: CYP3A43 or CYP3A5 or CYP2C18 or CYP1B1 or CYP2C9 or CYP2C8 or CYP1A1 or CYP3A4 or CYP3A7 or CYP2C19

10. 4,5-dihydro-4-hydroxy-5-S-glutathionyl-benzo[a]pyrene glutathione-lyase (epoxide-forming) (MAR06995), EC 2.5.1.18
   4,5-dihydro-4-hydroxy-5-S-glutathionyl-benzo[a]pyrene <-> benzo[a]pyrene-4,5-oxide + GSH + H+  (cytosol)
   Genes: MGST1 or GSTO2 or GSTP1 or MGST2 or GSTM1 or GSTM5 or GSTM3 or MGST3 or GSTO1 or GSTM4 or GSTA4 or GSTA3 or GSTA5 or GSTK1 or GSTM2 or GSTA1 or GSTA2

11. Microsomal Epoxide Hydrolase (MAR04027), EC 3.3.2.9
   benzo[a]pyrene-4,5-oxide + H2O -> 2 H+ + Benzo[A]Pyrene-4,5-Diol  (cytosol)
   Genes: EPHX2

12. (1R)-hydroxy-(2R)-glutathionyl-1,2-dihydronaphthalene glutathione-lyase (epoxide-forming) (MAR07003), EC 2.5.1.18
   (1R,2S)-naphthalene 1,2-oxide + GSH -> (1R)-hydroxy-(2R)-glutathionyl-1,2-dihydronaphthalene + H+  (cytosol)
   Genes: MGST1 or GSTO2 or GSTP1 or MGST2 or GSTM1 or GSTM5 or GSTM3 or MGST3 or GSTO1 or GSTM4 or GSTA4 or GSTA3 or GSTA5 or GSTK1 or GSTM2 or GSTA1 or GSTA2

13. (1S)-hydroxy-(2S)-glutathionyl-1,2-dihydronaphthalene glutathione-lyase (epoxide-forming) (MAR07013), EC 2.5.1.18
   (1S,2R)-naphthalene 1,2-oxide + GSH -> (1S)-hydroxy-(2S)-glutathionyl-1,2-dihydronaphthalene + H+  (cytosol)
   Genes: MGST1 or GSTO2 or GSTP1 or MGST2 or GSTM1 or GSTM5 or GSTM3 or MGST3 or GSTO1 or GSTM4 or GSTA4 or GSTA3 or GSTA5 or GSTK1 or GSTM2 or GSTA1 or GSTA2

14. glutathione-S-transferase (MAR07022), EC 2.5.1.18
   aflatoxin B1-exo-8,9-epoxide + GSH + H+ -> aflatoxin B1-exo-8,9-epoxide-GSH  (cytosol)
   Genes: MGST1 or GSTO2 or GSTP1 or MGST2 or GSTM1 or GSTM5 or GSTM3 or MGST3 or GSTO1 or GSTM4 or GSTA4 or GSTA3 or GSTA5 or GSTK1 or GSTM2 or GSTA1 or GSTA2

15. trichloroethene:glutathione S-(1,2-dichlorovinyl)transferase (MAR07029), EC 2.5.1.18
   GSH + trichloroethene -> hydrochloride + S-(1,2-dichlorovinyl)glutathione  (cytosol)
   Genes: MGST1 or GSTO2 or GSTP1 or MGST2 or GSTM1 or GSTM5 or GSTM3 or MGST3 or GSTO1 or GSTM4 or GSTA4 or GSTA3 or GSTA5 or GSTK1 or GSTM2 or GSTA1 or GSTA2

16. 3,4-dihydro-3-hydroxy-4-S-glutathionyl bromobenzene glutathione-lyase (epoxide-forming) (MAR07041), EC 2.5.1.18
   bromobenzene-3,4-oxide + GSH + H+ -> 3,4-dihydro-3-hydroxy-4-S-glutathionyl bromobenzene  (cytosol)
   Genes: MGST1 or GSTO2 or GSTP1 or MGST2 or GSTM1 or GSTM5 or GSTM3 or MGST3 or GSTO1 or GSTM4 or GSTA4 or GSTA3 or GSTA5 or GSTK1 or GSTM2 or GSTA1 or GSTA2

17. 2,3-dihydro-2-S-glutathionyl-3-hydroxy bromobenzene glutathione-lyase (epoxide-forming) (MAR07050), EC 2.5.1.18
   bromobenzene-2,3-oxide + GSH + H+ -> 2,3-dihydro-2-S-glutathionyl-3-hydroxy bromobenzene  (cytosol)
   Genes: MGST1 or GSTO2 or GSTP1 or MGST2 or GSTM1 or GSTM5 or GSTM3 or MGST3 or GSTO1 or GSTM4 or GSTA4 or GSTA3 or GSTA5 or GSTK1 or GSTM2 or GSTA1 or GSTA2

18. 1-nitro-5-hydroxy-6-glutathionyl-5,6-dihydronaphthalene glutathione-lyase (epoxide-forming) (MAR07079), EC 2.5.1.18
   1-nitronaphthalene-5,6-oxide + GSH + H+ -> 1-nitro-5-hydroxy-6-glutathionyl-5,6-dihydronaphthalene  (cytosol)
   Genes: MGST1 or GSTO2 or GSTP1 or MGST2 or GSTM1 or GSTM5 or GSTM3 or MGST3 or GSTO1 or GSTM4 or GSTA4 or GSTA3 or GSTA5 or GSTK1 or GSTM2 or GSTA1 or GSTA2

19. 1-nitro-5-glutathionyl-6-hydroxy-5,6-dihydronaphthalene glutathione-lyase (epoxide-forming) (MAR07080), EC 2.5.1.18
   1-nitronaphthalene-5,6-oxide + GSH + H+ -> 1-nitro-5-glutathionyl-6-hydroxy-5,6-dihydronaphthalene  (cytosol)
   Genes: MGST1 or GSTO2 or GSTP1 or MGST2 or GSTM1 or GSTM5 or GSTM3 or MGST3 or GSTO1 or GSTM4 or GSTA4 or GSTA3 or GSTA5 or GSTK1 or GSTM2 or GSTA1 or GSTA2

20. 1-nitro-7-hydroxy-8-glutathionyl-7,8-dihydronaphthalene glutathione-lyase (epoxide-forming) (MAR07083), EC 2.5.1.18
   1-nitronaphthalene-7,8-oxide + GSH + H+ -> 1-nitro-7-hydroxy-8-glutathionyl-7,8-dihydronaphthalene  (cytosol)
   Genes: MGST1 or GSTO2 or GSTP1 or MGST2 or GSTM1 or GSTM5 or GSTM3 or MGST3 or GSTO1 or GSTM4 or GSTA4 or GSTA3 or GSTA5 or GSTK1 or GSTM2 or GSTA1 or GSTA2

21. 1-nitro-7-glutathionyl-8-hydroxy-7,8-dihydronaphthalene glutathione-lyase (epoxide-forming) (MAR07084), EC 2.5.1.18
   1-nitronaphthalene-7,8-oxide + GSH + H+ -> 1-nitro-7-glutathionyl-8-hydroxy-7,8-dihydronaphthalene  (cytosol)
   Genes: MGST1 or GSTO2 or GSTP1 or MGST2 or GSTM1 or GSTM5 or GSTM3 or MGST3 or GSTO1 or GSTM4 or GSTA4 or GSTA3 or GSTA5 or GSTK1 or GSTM2 or GSTA1 or GSTA2

22. S-(2,2-dichloro-1-hydroxy)ethyl-glutathione 2,2-dichloroacetaldehyde-lyase (glutathione-forming) (MAR07089), EC 2.5.1.18
   2,2-dichloroacetaldehyde + GSH + H+ -> S-(2,2-dichloro-1-hydroxy)ethyl glutathione  (cytosol)
   Genes: MGST1 or GSTO2 or GSTP1 or MGST2 or GSTM1 or GSTM5 or GSTM3 or MGST3 or GSTO1 or GSTM4 or GSTA4 or GSTA3 or GSTA5 or GSTK1 or GSTM2 or GSTA1 or GSTA2

23. 1,1-dichloroethylene-epoxide:glutathione S-(chloroepoxyethyl)transferase [2-(S-glutathionyl)acetyl-chloride-forming] (MAR07092), EC 2.5.1.18
   1,1-dichloroethylene epoxide + GSH -> 2-(S-glutathionyl)acetyl chloride + hydrochloride  (cytosol)
   Genes: MGST1 or GSTO2 or GSTP1 or MGST2 or GSTM1 or GSTM5 or GSTM3 or MGST3 or GSTO1 or GSTM4 or GSTA4 or GSTA3 or GSTA5 or GSTK1 or GSTM2 or GSTA1 or GSTA2

24. 2-(S-glutathionyl)acetyl-chloride:glutathione 2-(S-glutathionyl)acetyltransferase (MAR07093), EC 2.5.1.18
   2-(S-glutathionyl)acetyl chloride + GSH -> 2-(S-glutathionyl)acetyl glutathione + hydrochloride  (cytosol)
   Genes: MGST1 or GSTO2 or GSTP1 or MGST2 or GSTM1 or GSTM5 or GSTM3 or MGST3 or GSTO1 or GSTM4 or GSTA4 or GSTA3 or GSTA5 or GSTK1 or GSTM2 or GSTA1 or GSTA2

25. MAR07095
   2-(S-glutathionyl)acetyl glutathione + H2O -> 2-S-glutathionyl acetate + GSH  (cytosol)

26. chloroacetyl-chloride:glutathione S-chloroacetyltransferase (MAR07097), EC 2.5.1.18
   chloroacetyl chloride + GSH -> hydrochloride + S-(2-chloroacetyl)glutathione  (cytosol)
   Genes: MGST1 or GSTO2 or GSTP1 or MGST2 or GSTM1 or GSTM5 or GSTM3 or MGST3 or GSTO1 or GSTM4 or GSTA4 or GSTA3 or GSTA5 or GSTK1 or GSTM2 or GSTA1 or GSTA2

27. 2-bromoacetaldehyde:glutathione S-(formylmethyl)transferase (MAR07100), EC 2.5.1.18
   2-bromoacetaldehyde + GSH -> 2 H+ + hydrobromic acid + S-(formylmethyl)glutathione  (cytosol)
   Genes: MGST1 or GSTO2 or GSTP1 or MGST2 or GSTM1 or GSTM5 or GSTM3 or MGST3 or GSTO1 or GSTM4 or GSTA4 or GSTA3 or GSTA5 or GSTK1 or GSTM2 or GSTA1 or GSTA2

28. MAR07106
   3 H+ + S-(formylmethyl)glutathione -> S-(2-hydroxyethyl)glutathione  (cytosol)

29. 1,2-dibromoethane:glutathione ethylenetransferase (episulfonium-forming) (MAR07103)
   1,2-dibromoethane + GSH -> glutathione episulfonium ion + 2 H+ + 2 hydrobromic acid  (cytosol)
   Genes: MGST1 or GSTO2 or GSTP1 or MGST2 or GSTT2B or GSTM1 or GSTM5 or GSTM3 or MGST3 or GSTO1 or GSTM4 or GSTA4 or GSTA3 or GSTA5 or GSTK1 or GSTM2 or GSTA1 or GSTA2

30. MAR07104
   glutathione episulfonium ion + H2O -> S-(2-hydroxyethyl)glutathione  (cytosol)

31. MAR07094
   2-(S-glutathionyl)acetyl chloride + H2O -> 2-S-glutathionyl acetate + chloride + H+  (cytosol)

32. chloride:hydrogen-peroxide oxidoreductase (hypochlorite-forming) (MAR06535), EC 1.11.1.7
   H2O + hypochlorite <-> chloride + H+ + H2O2  (cytosol)
   Genes: PRDX6 or EPX or PXDN or LPO
   Evidence: PMID 10753880

33. naphthalene, NADPH:oxygen oxidoreductase (RH-hydroxylating or -epoxidizing) (MAR07001), EC 1.14.14.1
   H+ + NADPH + naphthalene + O2 -> (1R,2S)-naphthalene 1,2-oxide + H2O + NADP+  (cytosol)
   Genes: CYP3A43 or CYP3A5 or CYP2C18 or CYP1B1 or CYP2C9 or CYP2C8 or CYP1A1 or CYP3A4 or CYP3A7 or CYP2C19

34. (1R,2S)-naphthalene 1,2-oxide hydrolase (MAR07004), EC 3.3.2.9
   (1R,2S)-naphthalene 1,2-oxide + H2O -> 1,2-dihydronaphthalene-1,2-diol  (cytosol)
   Genes: EPHX1

35. 1,2-Dihydronaphthalene-1,2-diol dehydrogenase (MAR07005), EC 1.3.1.20
   1,2-dihydronaphthalene-1,2-diol + NADP+ -> H+ + NADPH + naphthalene-1,2-diol  (cytosol)
   Genes: DHDH or AKR1C2 or AKR1C1 or AKR1C3 or AKR1C4

36. MAR07006
   naphthalene-1,2-diol -> 1,2-naphthoquinone + 2 H+  (cytosol)

37. 1,2-Dihydronaphthalene-1,2-diol, NADPH:oxygen oxidoreductase (RH-hydroxylating or -epoxidizing) (MAR07007)
   1,2-dihydronaphthalene-1,2-diol + H+ + NADPH + O2 -> 1,2-dihydroxy-3,4-epoxy-1,2,3,4-tetrahydronaphthalene + H2O + NADP+  (cytosol)

38. MAR07008
   (1R,2S)-naphthalene 1,2-oxide -> 1-naphthol  (cytosol)

39. MAR07009
   1-naphthol + H+ + NADPH + O2 -> 1,4-dihydroxynaphthalene + H2O + NADP+  (cytosol)

40. MAR07010
   1,4-dihydroxynaphthalene -> 1,4-naphthoquinone + 2 H+  (cytosol)

41. MAR07011
   (1R,2S)-naphthalene 1,2-oxide -> 2-naphthol  (cytosol)

42. beta-Naphthol, NADPH:oxygen oxidoreductase (RH-hydroxylating or -epoxidizing) (MAR07012)
   2-naphthol + H+ + NADPH + O2 -> H2O + NADP+ + naphthalene-1,2-diol  (cytosol)

43. Naphthalene, NADPH:oxygen oxidoreductase (RH-hydroxylating or -epoxidizing) (MAR07002), EC 1.14.14.1
   H+ + NADPH + naphthalene + O2 -> (1S,2R)-naphthalene 1,2-oxide + H2O + NADP+  (cytosol)
   Genes: CYP3A43 or CYP3A5 or CYP2C18 or CYP1B1 or CYP2C9 or CYP2C8 or CYP1A1 or CYP3A4 or CYP3A7 or CYP2C19

44. (1S,2R)-naphthalene 1,2-oxide hydrolase (MAR07014), EC 3.3.2.9
   (1S,2R)-naphthalene 1,2-oxide + H2O -> 1,2-dihydronaphthalene-1,2-diol  (cytosol)
   Genes: EPHX1

45. MAR07015
   (1S,2R)-naphthalene 1,2-oxide -> 1-naphthol  (cytosol)

46. MAR07016
   (1S,2R)-naphthalene 1,2-oxide -> 2-naphthol  (cytosol)

47. MAR07017, EC 1.14.14.1
   aflatoxin B1 + H+ + NADPH + O2 -> aflatoxin Q1 + H2O + NADP+  (cytosol)
   Genes: CYP3A43 or CYP3A5 or CYP2C18 or CYP1B1 or CYP2C9 or CYP2C8 or CYP1A1 or CYP3A4 or CYP3A7 or CYP2C19

48. MAR07018, EC 1.14.14.1
   aflatoxin B1 + H+ + NADPH + O2 -> aflatoxin M1 + H2O + NADP+  (cytosol)
   Genes: CYP1A2

49. MAR07019, EC 1.14.14.1
   aflatoxin M1 + H+ + NADPH + O2 <-> aflatoxin M1-8,9-epoxide + H2O + NADP+  (cytosol)
   Genes: CYP3A43 or CYP3A5 or CYP2C18 or CYP1B1 or CYP2C9 or CYP2C8 or CYP1A1 or CYP3A4 or CYP3A7 or CYP2C19

50. MAR07020, EC 1.14.14.1
   aflatoxin B1 + H+ + NADPH + O2 -> aflatoxin B1-endo-8,9-epoxide + H2O + NADP+  (cytosol)
   Genes: CYP1A2

51. MAR07021, EC 1.14.14.1
   aflatoxin B1 + H+ + NADPH + O2 -> aflatoxin B1-exo-8,9-epoxide + H2O + NADP+  (cytosol)
   Genes: CYP3A43 or CYP3A5 or CYP2C18 or CYP1B1 or CYP2C9 or CYP2C8 or CYP1A1 or CYP3A4 or CYP3A7 or CYP2C19

52. epoxide hydrolase (MAR07023), EC 3.3.2.9
   aflatoxin B1-exo-8,9-epoxide + H2O -> aflatoxin B1 diol  (cytosol)
   Genes: EPHX1

53. MAR07024
   aflatoxin B1 diol -> aflatoxin B1 dialdehyde + H+  (cytosol)

54. MAR07025, EC 1.1.1.11
   aflatoxin B1 dialdehyde + 2 H+ -> 1,2,3,4-tetrahydro-alpha,7-dihydroxy-beta-(hydroxymethyl)-9-methoxy-3,4-dioxocyclopenta[c][1]benzopyran-6-propanal  (cytosol)
   Genes: AKR7A2 or AKR7A3

55. MAR07026, EC 1.1.1.11
   1,2,3,4-tetrahydro-alpha,7-dihydroxy-beta-(hydroxymethyl)-9-methoxy-3,4-dioxocyclopenta[c][1]benzopyran-6-propanal + 3 H+ -> 6-[2,3-dihydroxy-1-(hydroxymethyl)propyl]-1,2-dihydro-7-hydroxy-9-methoxy-cyclopenta[c][1]benzopyran-3,4-dione  (cytosol)
   Genes: AKR7A2 or AKR7A3

56. MAR07027, EC 1.1.1.11
   aflatoxin B1 dialdehyde + 2 H+ -> alpha-(1,2-dihydroxyethyl)-1,2,3,4-tetrahydro-7-hydroxy-9-methoxy-3,4-dioxocyclopenta[c][1]benzopyran-6-acetaldehyde  (cytosol)
   Genes: AKR7A2 or AKR7A3

57. MAR07028, EC 1.1.1.11
   alpha-(1,2-dihydroxyethyl)-1,2,3,4-tetrahydro-7-hydroxy-9-methoxy-3,4-dioxocyclopenta[c][1]benzopyran-6-acetaldehyde + 3 H+ -> 6-[2,3-dihydroxy-1-(hydroxymethyl)propyl]-1,2-dihydro-7-hydroxy-9-methoxy-cyclopenta[c][1]benzopyran-3,4-dione  (cytosol)
   Genes: AKR7A2 or AKR7A3

58. trichloroethene, NADPH:oxygen oxidoreductase (RH-hydroxylating or -epoxidizing) (MAR07030), EC 1.14.14.1
   H+ + NADPH + O2 + trichloroethene -> H2O + NADP+ + TAG epoxide  (cytosol)
   Genes: CYP3A43 or CYP3A5 or CYP2C18 or CYP1B1 or CYP2C9 or CYP2C8 or CYP1A1 or CYP3A4 or CYP3A7 or CYP2C19

59. MAR07031
   TAG epoxide -> dichloroacetyl chloride  (cytosol)

60. MAR07032
   dichloroacetyl chloride + 2 NADPH + O2 -> chloride + dichloroacetate + H2O + 2 NADP+  (cytosol)

61. trichloroethene, NADPH:oxygen oxidoreductase (RH-hydroxylating or -epoxidizing) (MAR07033), EC 1.14.14.1
   H+ + NADPH + O2 + trichloroethene -> chloral + H2O + NADP+  (cytosol)
   Genes: CYP3A43 or CYP3A5 or CYP2C18 or CYP1B1 or CYP2C9 or CYP2C8 or CYP1A1 or CYP3A4 or CYP3A7 or CYP2C19

62. MAR07034
   chloral + H2O -> chloral hydrate  (cytosol)

63. Chloral:NAD(P)+ oxidoreductase (MAR07035), EC 1.2.1.5
   chloral hydrate + NAD+ -> 2 H+ + NADH + trichloroacetate  (cytosol)
   Genes: ALDH3B1 or ALDH3A1 or ALDH3B2 or ALDH1A3

64. MAR07037
   NADPH + trichloroacetate -> chloride + dichloroacetate + NADP+  (cytosol)

65. trichloroethanol:NAD+ oxidoreductase (MAR07038), EC 1.1.1.1
   chloral hydrate + H+ + NADH -> H2O + NAD+ + trichloroethanol  (cytosol)
   Genes: ADHFE1 or ADH6 or ADH1A or ADH7 or ADH1B or ADH5 or ADH4 or ADH1C

66. trichloroethanol, NADPH:oxygen oxidoreductase (RH-hydroxylating or -epoxidizing) (MAR07036), EC 1.14.14.1
   H+ + 2 NADPH + 2 O2 + trichloroethanol -> 3 H2O + 2 NADP+ + trichloroacetate  (cytosol)
   Genes: CYP3A43 or CYP3A5 or CYP2C18 or CYP1B1 or CYP2C9 or CYP2C8 or CYP1A1 or CYP3A4 or CYP3A7 or CYP2C19

67. UDP-glucuronate beta-D-glucuronosyltransferase (MAR07039), EC 2.4.1.17
   trichloroethanol + UDP-glucuronate -> H+ + trichloroethanol glucuronide + UDP  (cytosol)
   Genes: UGT2B10 or UGT2A3 or UGT2B28 or UGT3A1 or UGT2B4 or UGT1A6 or UGT3A2 or UGT2B7 or UGT2A1 or UGT2B15 or UGT2B17 or UGT2B11 or UGT1A5 or UGT1A9 or UGT1A1 or UGT1A8 or UGT1A10 or UGT1A3 or UGT1A7 or UGT1A4

68. bromobenzene, NADPH:oxygen oxidoreductase (RH-hydroxylating or -epoxidizing) (MAR07040), EC 1.14.14.1
   bromobenzene + H+ + NADPH + O2 -> bromobenzene-3,4-oxide + H2O + NADP+  (cytosol)
   Genes: CYP3A43 or CYP3A5 or CYP2C18 or CYP1B1 or CYP2C9 or CYP2C8 or CYP1A1 or CYP3A4 or CYP3A7 or CYP2C19

69. bromobenzene-3,4-oxide hydrolase (MAR07042), EC 3.3.2.9
   bromobenzene-3,4-oxide + H2O -> bromobenzene-3,4-dihydrodiol  (cytosol)
   Genes: EPHX1

70. MAR07047
   bromobenzene-3,4-dihydrodiol -> 4-bromocatechol + 2 H+  (cytosol)

71. MAR07046
   4-bromocatechol -> 4-bromo-3,5-cyclohexadiene-1,2-dione + 2 H+  (cytosol)

72. MAR07043
   bromobenzene-3,4-oxide -> 4-bromophenol  (cytosol)

73. 4-bromophenol, NADPH:oxygen oxidoreductase (RH-hydroxylating or -epoxidizing) (MAR07044), EC 1.14.14.1
   4-bromophenol + H+ + NADPH + O2 -> 4-bromophenol-2,3-epoxide + H2O + NADP+  (cytosol)
   Genes: CYP2E1

74. MAR07045
   4-bromophenol-2,3-epoxide -> 4-bromocatechol  (cytosol)

75. bromobenzene, NADPH:oxygen oxidoreductase (RH-hydroxylating or -epoxidizing) (MAR07048), EC 1.14.14.1
   bromobenzene + H+ + NADPH + O2 <-> bromobenzene-2,3-oxide + H2O + NADP+  (cytosol)
   Genes: CYP3A43 or CYP3A5 or CYP2C18 or CYP1B1 or CYP2C9 or CYP2C8 or CYP1A1 or CYP3A4 or CYP3A7 or CYP2C19

76. MAR07049
   2-bromophenol <-> bromobenzene-2,3-oxide  (cytosol)

77. bromobenzene-2,3-oxide hydrolase (MAR07051), EC 3.3.2.9
   bromobenzene-2,3-oxide + H2O -> bromobenzene-2,3-dihydrodiol  (cytosol)
   Genes: EPHX1

78. MAR07052, EC 1.14.14.1
   7,12-dimethylbenz[a]anthracene + H+ + NADPH + O2 -> 1a,11b-dihydro-4,9-dimethylbenz[a]anthra[3,4-b]oxirene + H2O + NADP+  (cytosol)
   Genes: CYP1B1

79. microsomal epoxide hydrolase (MAR07055), EC 3.3.2.9
   1a,11b-dihydro-4,9-dimethylbenz[a]anthra[3,4-b]oxirene + H2O -> trans-3,4-dihydro-3,4-dihydroxy-7,12-dimethylbenz[a]anthracene  (cytosol)
   Genes: EPHX1

80. MAR07056, EC 1.14.14.1
   H+ + NADPH + O2 + trans-3,4-dihydro-3,4-dihydroxy-7,12-dimethylbenz[a]anthracene -> (1aalpha,2beta,3alpha,11calpha)-1a,2,3,11c-tetrahydro-6,11-dimethylbenzo[6,7]phenanthro[3,4-b]oxirene-2,3-diol + H2O + NADP+  (cytosol)
   Genes: CYP3A43 or CYP3A5 or CYP2C18 or CYP1B1 or CYP2C9 or CYP2C8 or CYP1A1 or CYP3A4 or CYP3A7 or CYP2C19

81. MAR07053, EC 1.14.14.1
   7,12-dimethylbenz[a]anthracene + H+ + NADPH + O2 -> 7-hydroxymethyl-12-methylbenz[a]anthracene + H2O + NADP+  (cytosol)
   Genes: CYP3A43 or CYP3A5 or CYP2C18 or CYP1B1 or CYP2C9 or CYP2C8 or CYP1A1 or CYP3A4 or CYP3A7 or CYP2C19

82. 3'-phosphoadenylyl-sulfate:7-hydroxymethyl-12-methylbenz[a]anthracene sulfotransferase (MAR07057), EC 2.8.2.14
   7-hydroxymethyl-12-methylbenz[a]anthracene + PAPS -> 7-hydroxymethyl-12-methylbenz[a]anthracene sulfate + PAP  (cytosol)
   Genes: SULT2A1

83. MAR07054, EC 1.14.14.1
   7,12-dimethylbenz[a]anthracene + H+ + NADPH + O2 -> 7,12-dimethylbenz[a]anthracene 5,6-oxide + H2O + NADP+  (cytosol)
   Genes: CYP3A43 or CYP3A5 or CYP2C18 or CYP1B1 or CYP2C9 or CYP2C8 or CYP1A1 or CYP3A4 or CYP3A7 or CYP2C19

84. microsomal epoxide hydrolase (MAR07058), EC 3.3.2.9
   7,12-dimethylbenz[a]anthracene 5,6-oxide + H2O -> trans-5,6-dihydro-5,6-dihydroxy-7,12-dimethylbenz[a]anthracene  (cytosol)
   Genes: EPHX1

85. carbonyl reductase (MAR07059), EC 1.1.1.146, 1.1.1.184, 1.3.1.20
   4-(n-nitrosomethylamino)-1-(3-pyridyl)-1-butanone + H+ + NADPH -> 4-(methylnitrosamino)-1-(3-pyridyl)-1-butanol + NADP+  (cytosol)
   Genes: DHDH or HSD11B1 or AKR1C2 or CBR1 or CBR3 or AKR1C1 or AKR1C3 or AKR1C4

86. MAR07063
   4-(methylnitrosamino)-1-(3-pyridyl)-1-butanol + H+ + NADPH + O2 -> 1-(methylnitrosoamino)-4-(3-pyridinyl)-1,4-butanediol + H2O + NADP+  (cytosol)
   Genes: CYP2A13

87. MAR07073
   1-(methylnitrosoamino)-4-(3-pyridinyl)-1,4-butanediol -> 5-(3-pyridyl)-2-hydroxytetrahydrofuran + N-nitrosomethanamine  (cytosol)

88. MAR07074
   5-(3-pyridyl)-2-hydroxytetrahydrofuran + NADPH + O2 -> gamma-hydroxy-3-pyridinebutanoate + H2O + NADP+  (cytosol)

89. MAR07064
   4-(methylnitrosamino)-1-(3-pyridyl)-1-butanol + H+ + NADPH + O2 -> alpha-[3-[(hydroxymethyl)nitrosoamino]propyl]-3-pyridinemethanol + H2O + NADP+  (cytosol)
   Genes: CYP2A13

90. MAR07077
   alpha-[3-[(hydroxymethyl)nitrosoamino]propyl]-3-pyridinemethanol -> alpha-[3-(nitrosoamino)propyl]-3-pyridinemethanol + formaldehyde  (cytosol)

91. MAR07075
   alpha-[3-(nitrosoamino)propyl]-3-pyridinemethanol -> 1-(3-pyridinyl)-1,4-butanediol + nitrogen  (cytosol)

92. MAR07076
   1-(3-pyridinyl)-1,4-butanediol + NADPH + O2 -> gamma-hydroxy-3-pyridinebutanoate + 2 H+ + H2O + NADP+  (cytosol)

93. MAR07065, EC 2.4.1.17
   4-(methylnitrosamino)-1-(3-pyridyl)-1-butanol + UDP-glucuronate -> 4-(methylnitrosamino)-1-(3-pyridyl)-1-butanol glucuronide + UDP  (cytosol)
   Genes: UGT2B10 or UGT2A3 or UGT2B28 or UGT3A1 or UGT2B4 or UGT1A6 or UGT3A2 or UGT2B7 or UGT2A1 or UGT2B15 or UGT2B17 or UGT2B11 or UGT1A5 or UGT1A9 or UGT1A1 or UGT1A8 or UGT1A10 or UGT1A3 or UGT1A7 or UGT1A4

94. MAR07066, EC 2.4.1.17
   4-(methylnitrosamino)-1-(3-pyridyl)-1-butanol + UDP-glucuronate -> NNAL-N-glucuronide + UDP  (cytosol)
   Genes: UGT2B10 or UGT2A3 or UGT2B28 or UGT3A1 or UGT2B4 or UGT1A6 or UGT3A2 or UGT2B7 or UGT2A1 or UGT2B15 or UGT2B17 or UGT2B11 or UGT1A5 or UGT1A9 or UGT1A1 or UGT1A8 or UGT1A10 or UGT1A3 or UGT1A7 or UGT1A4

95. MAR07067
   4-(methylnitrosamino)-1-(3-pyridyl)-1-butanol + H+ + NADPH + O2 -> 4-(methylnitrosamino)-1-(3-pyridyl-N-oxide)-1-butanol + H2O + NADP+  (cytosol)

96. MAR07060, EC 1.14.14.1
   4-(n-nitrosomethylamino)-1-(3-pyridyl)-1-butanone + H+ + NADPH + O2 -> 4-[(hydroxymethyl)nitrosoamino]-1-(3-pyridinyl)-1-butanone + H2O + NADP+  (cytosol)
   Genes: CYP3A43 or CYP3A5 or CYP2C18 or CYP1B1 or CYP2C9 or CYP2C8 or CYP1A1 or CYP3A4 or CYP3A7 or CYP2C19

97. MAR07068
   4-[(hydroxymethyl)nitrosoamino]-1-(3-pyridinyl)-1-butanone -> 4-(nitrosoamino)-1-(3-pyridinyl)-1-butanone + formaldehyde  (cytosol)

98. MAR07069
   4-(nitrosoamino)-1-(3-pyridinyl)-1-butanone -> 4-hydroxy-1-(3-pyridinyl)-1-butanone + nitrogen  (cytosol)

99. MAR07070
   4-hydroxy-1-(3-pyridinyl)-1-butanone + NADPH + O2 -> 3-succinoylpyridine + H+ + H2O + NADP+  (cytosol)

100. MAR07061, EC 1.14.14.1
   4-(n-nitrosomethylamino)-1-(3-pyridyl)-1-butanone + H+ + NADPH + O2 -> 4-hydroxy-4-(methylnitrosoamino)-1-(3-pyridinyl)-1-butanone + H2O + NADP+  (cytosol)
   Genes: CYP2D6 or CYP2E1 or CYP2A13 or CYP2A7 or CYP2A6

101. MAR07071
   4-hydroxy-4-(methylnitrosoamino)-1-(3-pyridinyl)-1-butanone -> 4-oxo-1-(3-pyridyl)-1-butanone + N-nitrosomethanamine  (cytosol)

102. MAR07072
   4-oxo-1-(3-pyridyl)-1-butanone + H+ + NADPH + O2 -> 3-succinoylpyridine + H2O + NADP+  (cytosol)

103. MAR07062
   4-(n-nitrosomethylamino)-1-(3-pyridyl)-1-butanone + H+ + NADPH + O2 -> 4-(methylnitrosamino)-1-(1-oxido-3-pyridinyl)-1-butanone + H2O + NADP+  (cytosol)

104. 1-nitronaphthalene, NADPH:oxygen oxidoreductase (RH-hydroxylating or -epoxidizing) (MAR07078), EC 1.14.14.1
   1-nitronaphthalene + 2 H+ + NADPH + O2 -> 1-nitronaphthalene-5,6-oxide + H2O + NADP+  (cytosol)
   Genes: CYP3A43 or CYP3A5 or CYP2C18 or CYP1B1 or CYP2C9 or CYP2C8 or CYP1A1 or CYP3A4 or CYP3A7 or CYP2C19

105. 1-nitronaphthalene-5,6-oxide hydrolase (MAR07081), EC 3.3.2.9
   1-nitronaphthalene-5,6-oxide + H2O -> 1-nitro-5,6-dihydroxy-dihydronaphthalene  (cytosol)
   Genes: EPHX1

106. 1-nitronaphthalene, NADPH:oxygen oxidoreductase (RH-hydroxylating or -epoxidizing) (MAR07082), EC 1.14.14.1
   1-nitronaphthalene + 2 H+ + NADPH + O2 -> 1-nitronaphthalene-7,8-oxide + H2O + NADP+  (cytosol)
   Genes: CYP3A43 or CYP3A5 or CYP2C18 or CYP1B1 or CYP2C9 or CYP2C8 or CYP1A1 or CYP3A4 or CYP3A7 or CYP2C19

107. MAR07085
   1-nitronaphthalene + 3 H+ -> 1-nitrosonaphthalene + H2O  (cytosol)

108. MAR07086
   1-nitrosonaphthalene + 2 H+ -> N-hydroxy-1-aminonaphthalene  (cytosol)

109. MAR07087
   2 H+ + N-hydroxy-1-aminonaphthalene -> 1-naphthylamine + H2O  (cytosol)

110. 1,1-dichloroethylene, NADPH:oxygen oxidoreductase (RH-hydroxylating or -epoxidizing) (MAR07088), EC 1.14.14.1
   1,1-dichloroethylene + H+ + NADPH + O2 -> 2,2-dichloroacetaldehyde + H2O + NADP+  (cytosol)
   Genes: CYP3A43 or CYP3A5 or CYP2C18 or CYP1B1 or CYP2C9 or CYP2C8 or CYP1A1 or CYP3A4 or CYP3A7 or CYP2C19

111. MAR07090
   2,2-dichloroacetaldehyde + H2O -> 2,2-dichloro-1,1-ethanediol  (cytosol)

112. 1,1-dichloroethylene, NADPH:oxygen oxidoreductase (RH-hydroxylating or -epoxidizing) (MAR07091), EC 1.14.14.1
   1,1-dichloroethylene + H+ + NADPH + O2 -> 1,1-dichloroethylene epoxide + H2O + NADP+  (cytosol)
   Genes: CYP3A43 or CYP3A5 or CYP2C18 or CYP1B1 or CYP2C9 or CYP2C8 or CYP1A1 or CYP3A4 or CYP3A7 or CYP2C19

113. 1,1-dichloroethylene, NADPH:oxygen oxidoreductase (RH-hydroxylating or -epoxidizing) (MAR07096), EC 1.14.14.1
   1,1-dichloroethylene + H+ + NADPH + O2 -> chloroacetyl chloride + H2O + NADP+  (cytosol)
   Genes: CYP3A43 or CYP3A5 or CYP2C18 or CYP1B1 or CYP2C9 or CYP2C8 or CYP1A1 or CYP3A4 or CYP3A7 or CYP2C19

114. MAR07098
   chloroacetyl chloride + H2O -> chloride + chloroacetic acid + 2 H+  (cytosol)

115. 1,2-dibromoethane,NADPH:oxygen oxidoreductase (RH-hydroxylating or -epoxidizing) (MAR07099), EC 1.14.14.1
   1,2-dibromoethane + NADPH + O2 -> 2-bromoacetaldehyde + H2O + hydrobromic acid + NADP+  (cytosol)
   Genes: CYP2E1

116. MAR07688, EC 2.8.2.1
   PAPS + PNP -> 4-nitrophenyl-sulfate + H+ + PAP  (cytosol)
   Genes: SULT1A1 or SULT1A2 or SULT1A4 or SULT1A3

117. MAR08032, EC 1.14.13.-
   debrisoquin + H+ + NADPH + O2 -> 4-hydroxy-debrisoquine + H2O + NADP+  (cytosol)
   Genes: CYP2C9 or CYP2C19

118. MAR08034, EC 1.14.13.-
   H+ + NADPH + O2 + PNP -> 4-nitrocatechol + H2O + NADP+  (cytosol)
   Genes: CYP2E1

119. MAR08036, EC 1.14.15.3
   H+ + lauric acid + NADPH + O2 -> 12-hydroxydodecanoic acid + H2O + NADP+  (cytosol)
   Genes: CYP4A22 or CYP4A11

120. MAR08037, EC 1.14.15.3
   H+ + myristic acid + NADPH + O2 -> 14-hydroxytetradecanoic acid + H2O + NADP+  (cytosol)
   Genes: CYP4A22 or CYP4A11

121. Hexadecanoic acid:fatty acid omega-hydroxylase (MAR08038), EC 1.14.15.3
   H+ + NADPH + O2 + palmitate -> 16-hydroxyhexadecanoic acid + H2O + NADP+  (cytosol)
   Genes: CYP4A22 or CYP4A11

122. MAR08040, EC 1.14.14.1
   coumarin + H+ + NADPH + O2 -> H2O + NADP+ + umbelliferone  (cytosol)
   Genes: CYP2A13 or CYP2A7 or CYP2A6

123. MAR08043, EC 1.14.14.1
   antipyrine + H+ + NADPH + 0.5 O2 -> edaravone + methanol + NADP+  (cytosol)
   Genes: CYP2C18

124. MAR08046, EC 1.14.13.-
   H+ + NADPH + O2 + omeprazole -> 5-hydroxy-omeprazole + H2O + NADP+  (cytosol)
   Genes: CYP2C19

125. MAR08049, EC 1.14.14.1
   H+ + NADPH + O2 + paclitaxel -> 6-hydroxypaclitaxel + H2O + NADP+  (cytosol)
   Genes: CYP2C8

126. MAR08052, EC 1.14.13.-
   H+ + NADPH + O2 + tolbutamide -> 4-hydroxy-tolbutamide + H2O + NADP+  (cytosol)
   Genes: CYP2C9

127. MAR08055, EC 1.14.13.32
   H+ + NADPH + nifedipine + O2 -> H2O + hydroxy-nifedipine + NADP+  (cytosol)
   Genes: CYP3A4

128. MAR08059, EC 1.14.14.1
   ebastine + H+ + NADPH + O2 -> H2O + hydroxylated-ebastine + NADP+  (endoplasmic reticulum)
   Genes: CYP4F12

129. MAR08596, EC 1.14.13.80
   H+ + limonene + NADPH + O2 -> (-)-trans-carveol + H2O + NADP+  (cytosol)
   Genes: CYP2C9 or CYP2C19

130. MAR08598
   H+ + limonene + NADPH + O2 -> H2O + NADP+ + perillyl alcohol  (cytosol)
   Genes: CYP2C9 or CYP2C19

131. MAR08601
   (+)-alpha-pinene + H+ + NADPH + O2 -> alpha-pinene-oxide + H2O + NADP+  (cytosol)
   Genes: CYP2C9 or CYP2C19

132. MAR06536, EC 1.11.1.7
   H+ + hypochlorite + nitrite <-> H2O + nitryl-chloride  (cytosol)
   Genes: PRDX6 or EPX or PXDN or LPO
   Evidence: PMID 9450756

133. 4-nitrophenyl phosphate phosphohydrolase (MAR09569), EC 3.1.3.1, 3.1.3.2, 3.1.3.41
   4-nitrophenyl-phosphate + H2O -> Pi + PNP  (extracellular)
   Genes: ALDH3B1 or ACP3 or ACP5 or ACP2 or ACP4 or PXYLP1 or ALPL or ACP6 or ALPP or ALPG or ALPI or ALDH1A3
   Evidence: PMID 11797369, 1730777, 388794

134. Unspecific Monooxygenase (MAR04017), EC 1.14.14.1
   benzo[a]pyrene + H+ + NADPH + O2 -> H2O + NADP+ + Benzo[A]Pyrene-2,3-Oxide  (cytosol)

135. Microsomal Epoxide Hydrolase (MAR04021), EC 3.3.2.9
   H2O + Benzo[A]Pyrene-2,3-Oxide -> Benzo[A]Pyrene-2,3-Diol  (cytosol)
   Genes: EPHX2

136. Unspecific Monooxygenase (MAR04019), EC 1.14.14.1
   H+ + NADPH + O2 + benzo[a]pyrene -> H2O + NADP+ + Benzo[A]Pyrene-2,3-Oxide  (endoplasmic reticulum)
   Genes: CYP3A43 or CYP2D6 or CYP3A5 or CYP2C18 or CYP2E1 or CYP2J2 or CYP19A1 or CYP1B1 or CYP2C9 or CYP2C8 or CYP1A1 or CYP1A2 or CYP4B1 or CYP3A4 or CYP3A7 or CYP2S1 or CYP4F11 or CYP4Z1 or CYP4F12 or CYP4X1 or CYP4F8 or CYP2B6 or CYP2F1 or CYP2A13 or CYP2A7 or CYP2A6

137. Microsomal Epoxide Hydrolase (MAR04023), EC 3.3.2.9
   H2O + Benzo[A]Pyrene-2,3-Oxide -> Benzo[A]Pyrene-2,3-Diol  (endoplasmic reticulum)
   Genes: EPHX1

138. Microsomal Epoxide Hydrolase (MAR04025), EC 3.3.2.9
   H2O + Benzo[A]Pyrene-2,3-Oxide -> Benzo[A]Pyrene-2,3-Diol  (peroxisome)
   Genes: EPHX2

139. Microsomal Epoxide Hydrolase (MAR04029), EC 3.3.2.9
   H2O + benzo[a]pyrene-4,5-oxide -> 2 H+ + Benzo[A]Pyrene-4,5-Diol  (endoplasmic reticulum)
   Genes: EPHX1

140. Microsomal Epoxide Hydrolase (MAR04031), EC 3.3.2.9
   H2O + benzo[a]pyrene-4,5-oxide -> 2 H+ + Benzo[A]Pyrene-4,5-Diol  (peroxisome)
   Genes: EPHX2

141. Microsomal Epoxide Hydrolase (MAR04035), EC 3.3.2.9
   H2O + benzo[a]pyrene-9,10-oxide -> 2 H+ + Benzo[A]Pyrene-9,10-Diol  (endoplasmic reticulum)
   Genes: EPHX1

142. Microsomal Epoxide Hydrolase (MAR04037), EC 3.3.2.9
   H2O + benzo[a]pyrene-9,10-oxide -> 2 H+ + Benzo[A]Pyrene-9,10-Diol  (peroxisome)
   Genes: EPHX2

143. Unspecific Monooxygenase (MAR04039), EC 1.14.14.1
   7,12-dimethylbenz[a]anthracene + H+ + NADPH + O2 -> H2O + NADP+ + 7,12-Dimethylbenz[A]Anthracene-3,4-Oxide  (cytosol)

144. Microsomal Epoxide Hydrolase (MAR04043), EC 3.3.2.9
   H2O + 7,12-Dimethylbenz[A]Anthracene-3,4-Oxide -> 7,12-Dimethylbenz[A]Anthracene-3,4-Diol  (cytosol)
   Genes: EPHX2

145. Unspecific Monooxygenase (MAR04049), EC 1.14.14.1
   H+ + NADPH + O2 + 7,12-Dimethylbenz[A]Anthracene-3,4-Diol -> H2O + NADP+ + 7,12-Dimethylbenz[A]Anthracene-3,4-Diol-1,2-Epoxide  (cytosol)

146. Unspecific Monooxygenase (MAR04041), EC 1.14.14.1
   H+ + NADPH + O2 + 7,12-dimethylbenz[a]anthracene -> H2O + NADP+ + 7,12-Dimethylbenz[A]Anthracene-3,4-Oxide  (endoplasmic reticulum)
   Genes: CYP3A43 or CYP2D6 or CYP3A5 or CYP2C18 or CYP2E1 or CYP2J2 or CYP19A1 or CYP1B1 or CYP2C9 or CYP2C8 or CYP1A1 or CYP1A2 or CYP4B1 or CYP3A4 or CYP3A7 or CYP2S1 or CYP4F11 or CYP4Z1 or CYP4F12 or CYP4X1 or CYP4F8 or CYP2B6 or CYP2F1 or CYP2A13 or CYP2A7 or CYP2A6

147. Microsomal Epoxide Hydrolase (MAR04045), EC 3.3.2.9
   H2O + 7,12-Dimethylbenz[A]Anthracene-3,4-Oxide -> 7,12-Dimethylbenz[A]Anthracene-3,4-Diol  (endoplasmic reticulum)
   Genes: EPHX1

148. Unspecific Monooxygenase (MAR04051), EC 1.14.14.1
   H+ + NADPH + O2 + 7,12-Dimethylbenz[A]Anthracene-3,4-Diol -> H2O + NADP+ + 7,12-Dimethylbenz[A]Anthracene-3,4-Diol-1,2-Epoxide  (endoplasmic reticulum)
   Genes: CYP3A43 or CYP2D6 or CYP3A5 or CYP2C18 or CYP2E1 or CYP2J2 or CYP19A1 or CYP1B1 or CYP2C9 or CYP2C8 or CYP1A1 or CYP1A2 or CYP4B1 or CYP3A4 or CYP3A7 or CYP2S1 or CYP4F11 or CYP4Z1 or CYP4F12 or CYP4X1 or CYP4F8 or CYP2B6 or CYP2F1 or CYP2A13 or CYP2A7 or CYP2A6

149. Microsomal Epoxide Hydrolase (MAR04047), EC 3.3.2.9
   H2O + 7,12-Dimethylbenz[A]Anthracene-3,4-Oxide -> 7,12-Dimethylbenz[A]Anthracene-3,4-Diol  (peroxisome)
   Genes: EPHX2

150. Unspecific Monooxygenase (MAR04053), EC 1.14.14.1
   H+ + NADPH + O2 + Dibenzo[A,L]Pyrene -> H2O + NADP+ + Dibenzo[A,L]Pyrene-11,12-Epoxide  (cytosol)

151. Microsomal Epoxide Hydrolase (MAR04057), EC 3.3.2.9
   H2O + Dibenzo[A,L]Pyrene-11,12-Epoxide -> Dibenzo[A,L]Pyrene-11,12-Diol  (cytosol)
   Genes: EPHX2

152. Unspecific Monooxygenase (MAR04088), EC 1.14.14.1
   NADPH + O2 + Dibenzo[A,L]Pyrene-11,12-Diol -> H+ + H2O + NADP+ + Dibenzo[A,L]Pyrene-11,12-Diol-13,14-Epoxide  (cytosol)

153. Unspecific Monooxygenase (MAR04055), EC 1.14.14.1
   H+ + NADPH + O2 + Dibenzo[A,L]Pyrene -> H2O + NADP+ + Dibenzo[A,L]Pyrene-11,12-Epoxide  (endoplasmic reticulum)
   Genes: CYP3A43 or CYP2D6 or CYP3A5 or CYP2C18 or CYP2E1 or CYP2J2 or CYP19A1 or CYP1B1 or CYP2C9 or CYP2C8 or CYP1A1 or CYP1A2 or CYP4B1 or CYP3A4 or CYP3A7 or CYP2S1 or CYP4F11 or CYP4Z1 or CYP4F12 or CYP4X1 or CYP4F8 or CYP2B6 or CYP2F1 or CYP2A13 or CYP2A7 or CYP2A6

154. Microsomal Epoxide Hydrolase (MAR04074), EC 3.3.2.9
   H2O + Dibenzo[A,L]Pyrene-11,12-Epoxide -> Dibenzo[A,L]Pyrene-11,12-Diol  (endoplasmic reticulum)
   Genes: EPHX1

155. Unspecific Monooxygenase (MAR04090), EC 1.14.14.1
   NADPH + O2 + Dibenzo[A,L]Pyrene-11,12-Diol -> H+ + H2O + NADP+ + Dibenzo[A,L]Pyrene-11,12-Diol-13,14-Epoxide  (endoplasmic reticulum)
   Genes: CYP3A43 or CYP2D6 or CYP3A5 or CYP2C18 or CYP2E1 or CYP2J2 or CYP19A1 or CYP1B1 or CYP2C9 or CYP2C8 or CYP1A1 or CYP1A2 or CYP4B1 or CYP3A4 or CYP3A7 or CYP2S1 or CYP4F11 or CYP4Z1 or CYP4F12 or CYP4X1 or CYP4F8 or CYP2B6 or CYP2F1 or CYP2A13 or CYP2A7 or CYP2A6

156. Microsomal Epoxide Hydrolase (MAR04076), EC 3.3.2.9
   H2O + Dibenzo[A,L]Pyrene-11,12-Epoxide -> Dibenzo[A,L]Pyrene-11,12-Diol  (peroxisome)
   Genes: EPHX2

Boundary reactions, extracellular, leaves the system: lovastatin-hydroxyacid form; pitavastatin-M13.

Genes: CYP3A43, CYP3A5, CYP2C18, CYP1B1, CYP2C9, CYP2C8, CYP1A1, CYP3A4, CYP3A7, CYP2C19, MGST1, GSTO2, GSTP1, MGST2, GSTM1, GSTM5, GSTM3, MGST3, GSTO1, GSTM4, GSTA4, GSTA3, GSTA5, GSTK1, GSTM2, GSTA1, GSTA2, EPHX1, DHDH, AKR1C2, AKR1C1, AKR1C3, AKR1C4, CYP1A2, AKR7A2, AKR7A3, ALDH3B1, ALDH3A1, ALDH3B2, ALDH1A3, ADHFE1, ADH6, ADH1A, ADH7, ADH1B, ADH5, ADH4, ADH1C, UGT2B10, UGT2A3, UGT2B28, UGT3A1, UGT2B4, UGT1A6, UGT3A2, UGT2B7, UGT2A1, UGT2B15, UGT2B17, UGT2B11, UGT1A5, UGT1A9, UGT1A1, UGT1A8, UGT1A10, UGT1A3, UGT1A7, UGT1A4, CYP2E1, SULT2A1, HSD11B1, CBR1, CBR3, CYP2D6, CYP2A13, CYP2A7, CYP2A6, GSTT2B, SULT1A1, SULT1A2, SULT1A4, SULT1A3, CYP4A22, CYP4A11, CYP4F12, PRDX6, EPX, PXDN, LPO, ACP3, ACP5, ACP2, ACP4, PXYLP1, ALPL, ACP6, ALPP, ALPG, ALPI, CYP2J2, CYP19A1, CYP4B1, CYP2S1, CYP4F11, CYP4Z1, CYP4X1, CYP4F8, CYP2B6, CYP2F1, EPHX2